One subsystem of SRR9275234.asm1 (Gibbons-Lab/2021_microbiome_course_data), a genome-scale metabolic model of an organism or community that the file does not name: 4 reactions and 8 genes.
The model file names no subsystems; reactions are grouped by the subsystem or pathway that their identifiers have in BiGG, VMH, KEGG or MetaCyc, so a group may be only a fragment of its pathway.

1. Fatty acid biosynthesis (n-C14:1)
   Dodecanoyl-ACP (n-C12:0ACP) + 2 H+ + Malonyl-[acyl-carrier protein] + NADPH -> Acyl carrier protein + CO2 + H2O + NADP+ + Cis-tetradec-7-enoyl-[acyl-carrier protein] (n-C14:1)  (cytosol)
   Genes: (k141_112_18 and k141_116_2 and k141_215_2 and k141_232_6 and k141_545_18) or (k141_112_18 and k141_116_2 and k141_232_6 and k141_275_4 and k141_545_18)

2. B-ketoacyl synthetase (octadecanoate), EC 2.3.1.41
   Acetyl-CoA + 23 H+ + 8 Malonyl CoA + 16 NADPH -> 8 CO2 + 9 CoA + 7 H2O + 16 NADP+ + Octadecanoate (n-C18:0)  (cytosol)
   Genes: (k141_116_2 and k141_215_2 and k141_232_6 and k141_543_6) or (k141_116_2 and k141_215_2 and k141_232_6 and k141_269_4 and k141_545_18)

3. B-ketoacyl synthetase (n-C18:1)
   Acetyl-CoA + 22 H+ + 8 Malonyl CoA + 15 NADPH -> 8 CO2 + 9 CoA + 7 H2O + 15 NADP+ + Octadecenoate (n-C18:1)  (cytosol)
   Genes: (k141_116_2 and k141_215_2 and k141_232_6 and k141_543_6) or (k141_116_2 and k141_215_2 and k141_232_6 and k141_269_4 and k141_545_18)

4. B-ketoacyl synthetase (n-C16:1)
   Acetyl-CoA + 19 H+ + 7 Malonyl CoA + 13 NADPH -> 7 CO2 + 8 CoA + 6 H2O + Hexadecenoate (n-C16:1) + 13 NADP+  (cytosol)
   Genes: (k141_116_2 and k141_215_2 and k141_232_6 and k141_543_6) or (k141_116_2 and k141_215_2 and k141_232_6 and k141_269_4 and k141_545_18)

Subsystem: Fatty acid synthesis